A KEGG organism pathway
Organism: Neoarius graeffei (lesser salmon catfish) (Eukaryotes > Animals > Fishes > Siluriformes) (part 1 of 13)
Derived from the reference map by orthology, which does not show that the pathway is active here.

[Reaction sequence 1]
(1) Acetyl-[acyl-carrier protein] + Malonyl-[acyl-carrier protein] <=> Acetoacetyl-[acp]. Acetyl-[acyl-carrier protein] + Malonyl-[acyl-carrier protein] <=> Acetoacetyl-[acp] + CO2 + Acyl-carrier protein (R04355, EC 2.3.1.179, 2.3.1.85). Catalysed by fatty acid synthase, animal type: fasn (132898462); 3-oxoacyl-[acyl-carrier-protein] synthase II: oxsm (132899963).
(2) Acetoacetyl-[acp] <=> (3R)-3-Hydroxybutanoyl-[acyl-carrier protein]. (3R)-3-Hydroxybutanoyl-[acyl-carrier protein] + NADP+ <=> Acetoacetyl-[acp] + NADPH + H+ (R04533, EC 2.3.1.85, 1.1.1.-). Catalysed by fatty acid synthase, animal type: fasn; carbonyl reductase 4 / 3-oxoacyl-[acyl-carrier protein] reductase beta subunit: cbr4 (132882937).
(3) (3R)-3-Hydroxybutanoyl-[acyl-carrier protein] <=> But-2-enoyl-[acyl-carrier protein]. (3R)-3-Hydroxybutanoyl-[acyl-carrier protein] <=> But-2-enoyl-[acyl-carrier protein] + H2O (R04428, EC 2.3.1.85, 4.2.1.-). Catalysed by fatty acid synthase, animal type: fasn; 3-hydroxyacyl-thioester dehydratase, animal type: 132874106.
(4) But-2-enoyl-[acyl-carrier protein] <=> Butyryl-[acp]. Butyryl-[acp] + NADP+ <=> But-2-enoyl-[acyl-carrier protein] + NADPH + H+ (R04430, EC 2.3.1.85, 1.3.1.-). Catalysed by fatty acid synthase, animal type: fasn; mitochondrial enoyl-[acyl-carrier protein] reductase / trans-2-enoyl-CoA reductase: mecr (132886931).
(5) Butyryl-[acp] + Malonyl-[acyl-carrier protein] <=> 3-Oxohexanoyl-[acp]. Butyryl-[acp] + Malonyl-[acyl-carrier protein] <=> 3-Oxohexanoyl-[acp] + CO2 + Acyl-carrier protein (R04952, EC 2.3.1.179, 2.3.1.85). Catalysed by fatty acid synthase, animal type: fasn; 3-oxoacyl-[acyl-carrier-protein] synthase II: oxsm.
(6) 3-Oxohexanoyl-[acp] <=> (3R)-3-Hydroxyhexanoyl-[acyl-carrier protein]. (3R)-3-Hydroxyhexanoyl-[acyl-carrier protein] + NADP+ <=> 3-Oxohexanoyl-[acp] + NADPH + H+ (R04953, EC 2.3.1.85, 1.1.1.-). Catalysed by fatty acid synthase, animal type: fasn; carbonyl reductase 4 / 3-oxoacyl-[acyl-carrier protein] reductase beta subunit: cbr4.
(7) (3R)-3-Hydroxyhexanoyl-[acyl-carrier protein] <=> trans-Hex-2-enoyl-[acp]. (3R)-3-Hydroxyhexanoyl-[acyl-carrier protein] <=> trans-Hex-2-enoyl-[acp] + H2O (R04954, EC 2.3.1.85, 4.2.1.-). Catalysed by fatty acid synthase, animal type: fasn; 3-hydroxyacyl-thioester dehydratase, animal type: 132874106.
(8) trans-Hex-2-enoyl-[acp] <=> Hexanoyl-[acp]. Hexanoyl-[acp] + NADP+ <=> trans-Hex-2-enoyl-[acp] + NADPH + H+ (R04956, EC 2.3.1.85, 1.3.1.-). Catalysed by fatty acid synthase, animal type: fasn; mitochondrial enoyl-[acyl-carrier protein] reductase / trans-2-enoyl-CoA reductase: mecr.
(9) Hexanoyl-[acp] + Malonyl-[acyl-carrier protein] <=> 3-Oxooctanoyl-[acp]. Hexanoyl-[acp] + Malonyl-[acyl-carrier protein] <=> 3-Oxooctanoyl-[acp] + CO2 + Acyl-carrier protein (R04957, EC 2.3.1.179, 2.3.1.85). Catalysed by fatty acid synthase, animal type: fasn; 3-oxoacyl-[acyl-carrier-protein] synthase II: oxsm.
(10) 3-Oxooctanoyl-[acp] <=> (3R)-3-Hydroxyoctanoyl-[acyl-carrier protein]. (3R)-3-Hydroxyoctanoyl-[acyl-carrier protein] + NADP+ <=> 3-Oxooctanoyl-[acp] + NADPH + H+ (R04536, EC 2.3.1.85, 1.1.1.-). Catalysed by fatty acid synthase, animal type: fasn; carbonyl reductase 4 / 3-oxoacyl-[acyl-carrier protein] reductase beta subunit: cbr4.
(11) (3R)-3-Hydroxyoctanoyl-[acyl-carrier protein] <=> trans-Oct-2-enoyl-[acp]. (3R)-3-Hydroxyoctanoyl-[acyl-carrier protein] <=> trans-Oct-2-enoyl-[acp] + H2O (R04537, EC 2.3.1.85, 4.2.1.-). Catalysed by fatty acid synthase, animal type: fasn; 3-hydroxyacyl-thioester dehydratase, animal type: 132874106.
(12) trans-Oct-2-enoyl-[acp] <=> Octanoyl-[acp]. Octanoyl-[acp] + NADP+ <=> trans-Oct-2-enoyl-[acp] + NADPH + H+ (R04959, EC 2.3.1.85, 1.3.1.-). Catalysed by fatty acid synthase, animal type: fasn; mitochondrial enoyl-[acyl-carrier protein] reductase / trans-2-enoyl-CoA reductase: mecr.
(13) Octanoyl-[acp] + Malonyl-[acyl-carrier protein] <=> 3-Oxodecanoyl-[acp]. Octanoyl-[acp] + Malonyl-[acyl-carrier protein] <=> 3-Oxodecanoyl-[acp] + CO2 + Acyl-carrier protein (R04960, EC 2.3.1.179, 2.3.1.85). Catalysed by fatty acid synthase, animal type: fasn; 3-oxoacyl-[acyl-carrier-protein] synthase II: oxsm.
(14) 3-Oxodecanoyl-[acp] <=> (3R)-3-Hydroxydecanoyl-[acyl-carrier protein]. (3R)-3-Hydroxydecanoyl-[acyl-carrier protein] + NADP+ <=> 3-Oxodecanoyl-[acp] + NADPH (R04534, EC 2.3.1.85, 1.1.1.-). Catalysed by fatty acid synthase, animal type: fasn; carbonyl reductase 4 / 3-oxoacyl-[acyl-carrier protein] reductase beta subunit: cbr4.
(15) (3R)-3-Hydroxydecanoyl-[acyl-carrier protein] <=> trans-Dec-2-enoyl-[acp]. (3R)-3-Hydroxydecanoyl-[acyl-carrier protein] <=> trans-Dec-2-enoyl-[acp] + H2O (R04535, EC 2.3.1.85, 4.2.1.-). Catalysed by fatty acid synthase, animal type: fasn; 3-hydroxyacyl-thioester dehydratase, animal type: 132874106.
(16) trans-Dec-2-enoyl-[acp] <=> Decanoyl-[acp]. Decanoyl-[acp] + NADP+ <=> trans-Dec-2-enoyl-[acp] + NADPH + H+ (R04962, EC 2.3.1.85, 1.3.1.-). Catalysed by fatty acid synthase, animal type: fasn; mitochondrial enoyl-[acyl-carrier protein] reductase / trans-2-enoyl-CoA reductase: mecr.
(17) Decanoyl-[acp] + Malonyl-[acyl-carrier protein] <=> 3-Oxododecanoyl-[acp]. Decanoyl-[acp] + Malonyl-[acyl-carrier protein] <=> 3-Oxododecanoyl-[acp] + CO2 + Acyl-carrier protein (R04963, EC 2.3.1.179, 2.3.1.85). Catalysed by fatty acid synthase, animal type: fasn; 3-oxoacyl-[acyl-carrier-protein] synthase II: oxsm.
(18) 3-Oxododecanoyl-[acp] <=> (3R)-3-Hydroxydodecanoyl-[acyl-carrier protein]. (3R)-3-Hydroxydodecanoyl-[acyl-carrier protein] + NADP+ <=> 3-Oxododecanoyl-[acp] + NADPH + H+ (R04964, EC 2.3.1.85, 1.1.1.-). Catalysed by fatty acid synthase, animal type: fasn; carbonyl reductase 4 / 3-oxoacyl-[acyl-carrier protein] reductase beta subunit: cbr4.
(19) (3R)-3-Hydroxydodecanoyl-[acyl-carrier protein] <=> trans-Dodec-2-enoyl-[acp]. (3R)-3-Hydroxydodecanoyl-[acyl-carrier protein] <=> trans-Dodec-2-enoyl-[acp] + H2O (R04965, EC 2.3.1.85, 4.2.1.-). Catalysed by fatty acid synthase, animal type: fasn; 3-hydroxyacyl-thioester dehydratase, animal type: 132874106.
(20) trans-Dodec-2-enoyl-[acp] <=> Dodecanoyl-[acyl-carrier protein]. Dodecanoyl-[acyl-carrier protein] + NADP+ <=> trans-Dodec-2-enoyl-[acp] + NADPH + H+ (R04725, EC 2.3.1.85, 1.3.1.-). Catalysed by fatty acid synthase, animal type: fasn; mitochondrial enoyl-[acyl-carrier protein] reductase / trans-2-enoyl-CoA reductase: mecr.
(21) Dodecanoyl-[acyl-carrier protein] + Malonyl-[acyl-carrier protein] <=> 3-Oxotetradecanoyl-[acp]. Dodecanoyl-[acyl-carrier protein] + Malonyl-[acyl-carrier protein] <=> 3-Oxotetradecanoyl-[acp] + CO2 + Acyl-carrier protein (R04726, EC 2.3.1.179, 2.3.1.85). Catalysed by fatty acid synthase, animal type: fasn; 3-oxoacyl-[acyl-carrier-protein] synthase II: oxsm.
(22) 3-Oxotetradecanoyl-[acp] <=> (3R)-3-Hydroxytetradecanoyl-[acyl-carrier protein]. (3R)-3-Hydroxytetradecanoyl-[acyl-carrier protein] + NADP+ <=> 3-Oxotetradecanoyl-[acp] + NADPH + H+ (R04566, EC 2.3.1.85, 1.1.1.-). Catalysed by fatty acid synthase, animal type: fasn; carbonyl reductase 4 / 3-oxoacyl-[acyl-carrier protein] reductase beta subunit: cbr4.
(23) (3R)-3-Hydroxytetradecanoyl-[acyl-carrier protein] <=> trans-Tetradec-2-enoyl-[acp]. (3R)-3-Hydroxytetradecanoyl-[acyl-carrier protein] <=> trans-Tetradec-2-enoyl-[acp] + H2O (R04568, EC 2.3.1.85, 4.2.1.-). Catalysed by fatty acid synthase, animal type: fasn; 3-hydroxyacyl-thioester dehydratase, animal type: 132874106.
(24) trans-Tetradec-2-enoyl-[acp] <=> Tetradecanoyl-[acp]. Tetradecanoyl-[acp] + NADP+ <=> trans-Tetradec-2-enoyl-[acp] + NADPH + H+ (R04967, EC 2.3.1.85, 1.3.1.-). Catalysed by fatty acid synthase, animal type: fasn; mitochondrial enoyl-[acyl-carrier protein] reductase / trans-2-enoyl-CoA reductase: mecr.
(25) Tetradecanoyl-[acp] + Malonyl-[acyl-carrier protein] <=> 3-Oxohexadecanoyl-[acp]. Tetradecanoyl-[acp] + Malonyl-[acyl-carrier protein] <=> 3-Oxohexadecanoyl-[acp] + CO2 + Acyl-carrier protein (R04968, EC 2.3.1.179, 2.3.1.85). Catalysed by fatty acid synthase, animal type: fasn; 3-oxoacyl-[acyl-carrier-protein] synthase II: oxsm.
(26) 3-Oxohexadecanoyl-[acp] <=> (3R)-3-Hydroxypalmitoyl-[acyl-carrier protein]. (3R)-3-Hydroxypalmitoyl-[acyl-carrier protein] + NADP+ <=> 3-Oxohexadecanoyl-[acp] + NADPH + H+ (R04543, EC 2.3.1.85, 1.1.1.-). Catalysed by fatty acid synthase, animal type: fasn; carbonyl reductase 4 / 3-oxoacyl-[acyl-carrier protein] reductase beta subunit: cbr4.
(27) (3R)-3-Hydroxypalmitoyl-[acyl-carrier protein] <=> trans-Hexadec-2-enoyl-[acp]. (3R)-3-Hydroxypalmitoyl-[acyl-carrier protein] <=> trans-Hexadec-2-enoyl-[acp] + H2O (R04544, EC 2.3.1.85, 4.2.1.-). Catalysed by fatty acid synthase, animal type: fasn; 3-hydroxyacyl-thioester dehydratase, animal type: 132874106.
(28) trans-Hexadec-2-enoyl-[acp] <=> Hexadecanoyl-[acp]. Hexadecanoyl-[acp] + NADP+ <=> trans-Hexadec-2-enoyl-[acp] + NADPH + H+ (R04970, EC 2.3.1.85, 1.3.1.-). Catalysed by fatty acid synthase, animal type: fasn; mitochondrial enoyl-[acyl-carrier protein] reductase / trans-2-enoyl-CoA reductase: mecr.

[Reaction sequence 2]
(1) Palmitoyl-CoA <=> trans-Hexadec-2-enoyl-CoA. Palmitoyl-CoA + FAD <=> trans-Hexadec-2-enoyl-CoA + FADH2 (R01279, EC 1.3.3.6, 1.3.8.7, 1.3.8.8, 1.3.8.9). Catalysed by acyl-CoA oxidase: acox3 (132881672), acox1 (132884904); acyl-CoA dehydrogenase: acadm (132864513); long-chain-acyl-CoA dehydrogenase: 132887600, 132888197; very long chain acyl-CoA dehydrogenase: acadvl (132886424).
(2) trans-Hexadec-2-enoyl-CoA <=> (S)-3-Hydroxyhexadecanoyl-CoA. (S)-3-Hydroxyhexadecanoyl-CoA <=> trans-Hexadec-2-enoyl-CoA + H2O (R04738, EC 4.2.1.17). Catalysed by enoyl-CoA hydratase: echs1 (132888709); enoyl-CoA hydratase / 3-hydroxyacyl-CoA dehydrogenase / 3,2-trans-enoyl-CoA isomerase: ehhadh (132892078); enoyl-CoA hydratase / long-chain 3-hydroxyacyl-CoA dehydrogenase: hadhaa (132880885), hadhab (132894384).
(3) (S)-3-Hydroxyhexadecanoyl-CoA <=> 3-Oxopalmitoyl-CoA. (S)-3-Hydroxyhexadecanoyl-CoA + NAD+ <=> 3-Oxopalmitoyl-CoA + NADH + H+ (R04737, EC 1.1.1.211, 1.1.1.35). Catalysed by 3-hydroxyacyl-CoA dehydrogenase: hadh (132889709); enoyl-CoA hydratase / 3-hydroxyacyl-CoA dehydrogenase / 3,2-trans-enoyl-CoA isomerase: ehhadh; enoyl-CoA hydratase / long-chain 3-hydroxyacyl-CoA dehydrogenase: hadhaa, hadhab.
(4) 3-Oxopalmitoyl-CoA <=> Tetradecanoyl-CoA + Acetyl-CoA. Tetradecanoyl-CoA + Acetyl-CoA <=> CoA + 3-Oxopalmitoyl-CoA (R03991, EC 2.3.1.16). Catalysed by acetyl-CoA acyltransferase 2: acaa2 (132893030); acetyl-CoA acyltransferase: hadhb (132880901); acetyl-CoA acyltransferase 1: acaa1 (132867131).
(5) Tetradecanoyl-CoA <=> trans-Tetradec-2-enoyl-CoA. Tetradecanoyl-CoA + FAD <=> trans-Tetradec-2-enoyl-CoA + FADH2 (R03990, EC 1.3.3.6, 1.3.8.7, 1.3.8.8, 1.3.8.9). Catalysed by acyl-CoA oxidase: acox3, acox1; acyl-CoA dehydrogenase: acadm; long-chain-acyl-CoA dehydrogenase: 132887600, 132888197; very long chain acyl-CoA dehydrogenase: acadvl.
(6) trans-Tetradec-2-enoyl-CoA <=> (S)-3-Hydroxytetradecanoyl-CoA. (S)-3-Hydroxytetradecanoyl-CoA <=> trans-Tetradec-2-enoyl-CoA + H2O (R04740, EC 4.2.1.17). Catalysed by enoyl-CoA hydratase: echs1; enoyl-CoA hydratase / 3-hydroxyacyl-CoA dehydrogenase / 3,2-trans-enoyl-CoA isomerase: ehhadh; enoyl-CoA hydratase / long-chain 3-hydroxyacyl-CoA dehydrogenase: hadhaa, hadhab.
(7) (S)-3-Hydroxytetradecanoyl-CoA <=> 3-Oxotetradecanoyl-CoA. (S)-3-Hydroxytetradecanoyl-CoA + NAD+ <=> 3-Oxotetradecanoyl-CoA + NADH (R04739, EC 1.1.1.211, 1.1.1.35). Catalysed by 3-hydroxyacyl-CoA dehydrogenase: hadh; enoyl-CoA hydratase / 3-hydroxyacyl-CoA dehydrogenase / 3,2-trans-enoyl-CoA isomerase: ehhadh; enoyl-CoA hydratase / long-chain 3-hydroxyacyl-CoA dehydrogenase: hadhaa, hadhab.
(8) 3-Oxotetradecanoyl-CoA <=> Lauroyl-CoA + Acetyl-CoA. Lauroyl-CoA + Acetyl-CoA <=> CoA + 3-Oxotetradecanoyl-CoA (R03858, EC 2.3.1.16). Catalysed by acetyl-CoA acyltransferase 2: acaa2; acetyl-CoA acyltransferase: hadhb; acetyl-CoA acyltransferase 1: acaa1.
(9) Lauroyl-CoA <=> 2-trans-Dodecenoyl-CoA. Lauroyl-CoA + FAD <=> 2-trans-Dodecenoyl-CoA + FADH2 (R03857, EC 1.3.3.6, 1.3.8.7, 1.3.8.8). Catalysed by acyl-CoA oxidase: acox3, acox1; acyl-CoA dehydrogenase: acadm; long-chain-acyl-CoA dehydrogenase: 132887600, 132888197.
(10) 2-trans-Dodecenoyl-CoA <=> (S)-3-Hydroxydodecanoyl-CoA. (S)-3-Hydroxydodecanoyl-CoA <=> 2-trans-Dodecenoyl-CoA + H2O (R04170, EC 4.2.1.17). Catalysed by enoyl-CoA hydratase: echs1; enoyl-CoA hydratase / 3-hydroxyacyl-CoA dehydrogenase / 3,2-trans-enoyl-CoA isomerase: ehhadh; enoyl-CoA hydratase / long-chain 3-hydroxyacyl-CoA dehydrogenase: hadhaa, hadhab.
(11) (S)-3-Hydroxydodecanoyl-CoA <=> 3-Oxododecanoyl-CoA. (S)-3-Hydroxydodecanoyl-CoA + NAD+ <=> 3-Oxododecanoyl-CoA + NADH + H+ (R04741, EC 1.1.1.211, 1.1.1.35). Catalysed by 3-hydroxyacyl-CoA dehydrogenase: hadh; enoyl-CoA hydratase / 3-hydroxyacyl-CoA dehydrogenase / 3,2-trans-enoyl-CoA isomerase: ehhadh; enoyl-CoA hydratase / long-chain 3-hydroxyacyl-CoA dehydrogenase: hadhaa, hadhab.
(12) 3-Oxododecanoyl-CoA <=> Decanoyl-CoA + Acetyl-CoA. Decanoyl-CoA + Acetyl-CoA <=> CoA + 3-Oxododecanoyl-CoA (R04742, EC 2.3.1.16). Catalysed by acetyl-CoA acyltransferase 2: acaa2; acetyl-CoA acyltransferase: hadhb; acetyl-CoA acyltransferase 1: acaa1.
(13) Decanoyl-CoA <=> trans-Dec-2-enoyl-CoA. Decanoyl-CoA + FAD <=> trans-Dec-2-enoyl-CoA + FADH2 (R04754, EC 1.3.3.6, 1.3.8.7, 1.3.8.8). Catalysed by acyl-CoA oxidase: acox3, acox1; acyl-CoA dehydrogenase: acadm; long-chain-acyl-CoA dehydrogenase: 132887600, 132888197.
(14) trans-Dec-2-enoyl-CoA <=> (S)-Hydroxydecanoyl-CoA. (S)-Hydroxydecanoyl-CoA <=> trans-Dec-2-enoyl-CoA + H2O (R04744, EC 4.2.1.17). Catalysed by enoyl-CoA hydratase: echs1; enoyl-CoA hydratase / 3-hydroxyacyl-CoA dehydrogenase / 3,2-trans-enoyl-CoA isomerase: ehhadh; enoyl-CoA hydratase / long-chain 3-hydroxyacyl-CoA dehydrogenase: hadhaa, hadhab.
(15) (S)-Hydroxydecanoyl-CoA <=> 3-Oxodecanoyl-CoA. (S)-Hydroxydecanoyl-CoA + NAD+ <=> 3-Oxodecanoyl-CoA + NADH + H+ (R04743, EC 1.1.1.211, 1.1.1.35). Catalysed by 3-hydroxyacyl-CoA dehydrogenase: hadh; enoyl-CoA hydratase / 3-hydroxyacyl-CoA dehydrogenase / 3,2-trans-enoyl-CoA isomerase: ehhadh; enoyl-CoA hydratase / long-chain 3-hydroxyacyl-CoA dehydrogenase: hadhaa, hadhab.
(16) 3-Oxodecanoyl-CoA <=> Octanoyl-CoA + Acetyl-CoA. Octanoyl-CoA + Acetyl-CoA <=> CoA + 3-Oxodecanoyl-CoA (R03778, EC 2.3.1.16). Catalysed by acetyl-CoA acyltransferase 2: acaa2; acetyl-CoA acyltransferase: hadhb; acetyl-CoA acyltransferase 1: acaa1.
(17) Octanoyl-CoA <=> trans-Oct-2-enoyl-CoA. Octanoyl-CoA + FAD <=> trans-Oct-2-enoyl-CoA + FADH2 (R03777, EC 1.3.3.6, 1.3.8.7, 1.3.8.8). Catalysed by acyl-CoA oxidase: acox3, acox1; acyl-CoA dehydrogenase: acadm; long-chain-acyl-CoA dehydrogenase: 132887600, 132888197.
(18) trans-Oct-2-enoyl-CoA <=> (S)-3-Hydroxyoctanoyl-CoA. (S)-3-Hydroxyoctanoyl-CoA <=> trans-Oct-2-enoyl-CoA + H2O (R04746, EC 4.2.1.17). Catalysed by enoyl-CoA hydratase: echs1; enoyl-CoA hydratase / 3-hydroxyacyl-CoA dehydrogenase / 3,2-trans-enoyl-CoA isomerase: ehhadh; enoyl-CoA hydratase / long-chain 3-hydroxyacyl-CoA dehydrogenase: hadhaa, hadhab.
(19) (S)-3-Hydroxyoctanoyl-CoA <=> 3-Oxooctanoyl-CoA. (S)-3-Hydroxyoctanoyl-CoA + NAD+ <=> 3-Oxooctanoyl-CoA + NADH + H+ (R04745, EC 1.1.1.211, 1.1.1.35). Catalysed by 3-hydroxyacyl-CoA dehydrogenase: hadh; enoyl-CoA hydratase / 3-hydroxyacyl-CoA dehydrogenase / 3,2-trans-enoyl-CoA isomerase: ehhadh; enoyl-CoA hydratase / long-chain 3-hydroxyacyl-CoA dehydrogenase: hadhaa, hadhab.
(20) 3-Oxooctanoyl-CoA <=> Hexanoyl-CoA + Acetyl-CoA. Hexanoyl-CoA + Acetyl-CoA <=> CoA + 3-Oxooctanoyl-CoA (R04747, EC 2.3.1.16). Catalysed by acetyl-CoA acyltransferase 2: acaa2; acetyl-CoA acyltransferase: hadhb; acetyl-CoA acyltransferase 1: acaa1.
(21) Hexanoyl-CoA <=> trans-Hex-2-enoyl-CoA. Hexanoyl-CoA + FAD <=> trans-Hex-2-enoyl-CoA + FADH2 (R04751, EC 1.3.3.6, 1.3.8.1, 1.3.8.5, 1.3.8.7, 1.3.8.8). Catalysed by acyl-CoA oxidase: acox3, acox1; butyryl-CoA dehydrogenase: acads (132873375); acyl-CoA dehydrogenase: acadm; long-chain-acyl-CoA dehydrogenase: 132887600, 132888197; short-chain 2-methylacyl-CoA dehydrogenase: acadsb (132897906).
(22) trans-Hex-2-enoyl-CoA <=> (S)-Hydroxyhexanoyl-CoA. (S)-Hydroxyhexanoyl-CoA <=> trans-Hex-2-enoyl-CoA + H2O (R04749, EC 4.2.1.17). Catalysed by enoyl-CoA hydratase: echs1; enoyl-CoA hydratase / 3-hydroxyacyl-CoA dehydrogenase / 3,2-trans-enoyl-CoA isomerase: ehhadh; enoyl-CoA hydratase / long-chain 3-hydroxyacyl-CoA dehydrogenase: hadhaa, hadhab.
(23) (S)-Hydroxyhexanoyl-CoA <=> 3-Oxohexanoyl-CoA. (S)-Hydroxyhexanoyl-CoA + NAD+ <=> 3-Oxohexanoyl-CoA + NADH + H+ (R04748, EC 1.1.1.211, 1.1.1.35). Catalysed by 3-hydroxyacyl-CoA dehydrogenase: hadh; enoyl-CoA hydratase / 3-hydroxyacyl-CoA dehydrogenase / 3,2-trans-enoyl-CoA isomerase: ehhadh; enoyl-CoA hydratase / long-chain 3-hydroxyacyl-CoA dehydrogenase: hadhaa, hadhab.
(24) 3-Oxohexanoyl-CoA <=> Butanoyl-CoA + Acetyl-CoA. Acetyl-CoA + Butanoyl-CoA <=> CoA + 3-Oxohexanoyl-CoA (R01177, EC 2.3.1.16, 2.3.1.9). Catalysed by acetyl-CoA C-acetyltransferase: acat1 (132873733), acat2 (132883873); acetyl-CoA acyltransferase 2: acaa2; acetyl-CoA acyltransferase: hadhb; acetyl-CoA acyltransferase 1: acaa1.
(25) Butanoyl-CoA <=> Crotonoyl-CoA. Butanoyl-CoA + FAD <=> FADH2 + Crotonoyl-CoA (R01175, EC 1.3.3.6, 1.3.8.1, 1.3.8.7). Catalysed by acyl-CoA oxidase: acox3, acox1; butyryl-CoA dehydrogenase: acads; acyl-CoA dehydrogenase: acadm; short-chain 2-methylacyl-CoA dehydrogenase: acadsb.
(26) Crotonoyl-CoA <=> (S)-3-Hydroxybutanoyl-CoA. (S)-3-Hydroxybutanoyl-CoA <=> Crotonoyl-CoA + H2O (R03026, EC 4.2.1.17). Catalysed by enoyl-CoA hydratase: echs1; enoyl-CoA hydratase / 3-hydroxyacyl-CoA dehydrogenase / 3,2-trans-enoyl-CoA isomerase: ehhadh; enoyl-CoA hydratase / long-chain 3-hydroxyacyl-CoA dehydrogenase: hadhaa, hadhab.
(27) (S)-3-Hydroxybutanoyl-CoA <=> Acetoacetyl-CoA. (S)-3-Hydroxybutanoyl-CoA + NAD+ <=> Acetoacetyl-CoA + NADH + H+ (R01975, EC 1.1.1.35). Catalysed by 3-hydroxyacyl-CoA dehydrogenase: hadh; enoyl-CoA hydratase / 3-hydroxyacyl-CoA dehydrogenase / 3,2-trans-enoyl-CoA isomerase: ehhadh.
(28) Acetoacetyl-CoA <=> Acetyl-CoA. 2 Acetyl-CoA <=> CoA + Acetoacetyl-CoA (R00238, EC 2.3.1.16, 2.3.1.9). Catalysed by acetyl-CoA C-acetyltransferase: acat1, acat2; acetyl-CoA acyltransferase 2: acaa2; acetyl-CoA acyltransferase: hadhb; acetyl-CoA acyltransferase 1: acaa1.

[Reaction sequence 3]
(1) Acyl-CoA + Acetyl-CoA => 3-Oxoacyl-CoA. Acyl-CoA + Acetyl-CoA <=> CoA + 3-Oxoacyl-CoA (R00391, EC 2.3.1.16). Catalysed by acetyl-CoA acyltransferase 2: acaa2; acetyl-CoA acyltransferase: hadhb.
(2) 3-Oxoacyl-CoA => (3S)-3-Hydroxyacyl-CoA. (3S)-3-Hydroxyacyl-CoA + NAD+ <=> 3-Oxoacyl-CoA + NADH + H+ (R01778, EC 1.1.1.211, 1.1.1.35). Catalysed by 3-hydroxyacyl-CoA dehydrogenase: hadh; enoyl-CoA hydratase / long-chain 3-hydroxyacyl-CoA dehydrogenase: hadhaa, hadhab.
(3) (3S)-3-Hydroxyacyl-CoA => trans-2,3-Dehydroacyl-CoA. (3S)-3-Hydroxyacyl-CoA <=> trans-2,3-Dehydroacyl-CoA + H2O (R02685, EC 4.2.1.17). Catalysed by enoyl-CoA hydratase: echs1; enoyl-CoA hydratase / long-chain 3-hydroxyacyl-CoA dehydrogenase: hadhaa, hadhab.
(4) trans-2,3-Dehydroacyl-CoA => Acyl-CoA. Acyl-CoA + NADP+ <=> trans-2,3-Dehydroacyl-CoA + NADPH + H+ (R07162, EC 1.3.1.38). Catalysed by mitochondrial enoyl-[acyl-carrier protein] reductase / trans-2-enoyl-CoA reductase: mecr.
(5) From the substrate of step 1: Butanoyl-CoA + Acetyl-CoA <=> 3-Oxohexanoyl-CoA. Reaction R01177 (acat1, acat2, acaa2, hadhb, acaa1), as in step 24 of reaction sequence 2.
(6) 3-Oxohexanoyl-CoA <=> (S)-Hydroxyhexanoyl-CoA. Reaction R04748 (hadh, ehhadh, hadhaa, hadhab), as in step 23 of reaction sequence 2.
(7) (S)-Hydroxyhexanoyl-CoA <=> trans-Hex-2-enoyl-CoA. Reaction R04749 (echs1, ehhadh, hadhaa, hadhab), as in step 22 of reaction sequence 2.
(8) trans-Hex-2-enoyl-CoA <=> Hexanoyl-CoA. trans-Hex-2-enoyl-CoA + NADPH + H+ <=> Hexanoyl-CoA + NADP+ (R06985, EC 1.3.1.38). Catalysed by mitochondrial enoyl-[acyl-carrier protein] reductase / trans-2-enoyl-CoA reductase: mecr.
(9) Hexanoyl-CoA + Acetyl-CoA <=> 3-Oxooctanoyl-CoA. Reaction R04747 (acaa2, hadhb, acaa1), as in step 20 of reaction sequence 2.
(10) 3-Oxooctanoyl-CoA <=> (S)-3-Hydroxyoctanoyl-CoA. Reaction R04745 (hadh, ehhadh, hadhaa, hadhab), as in step 19 of reaction sequence 2.
(11) (S)-3-Hydroxyoctanoyl-CoA <=> trans-Oct-2-enoyl-CoA. Reaction R04746 (echs1, ehhadh, hadhaa, hadhab), as in step 18 of reaction sequence 2.
(12) trans-Oct-2-enoyl-CoA <=> Octanoyl-CoA. Octanoyl-CoA + NADP+ <=> trans-Oct-2-enoyl-CoA + NADPH + H+ (R03776, EC 1.3.1.38). Catalysed by mitochondrial enoyl-[acyl-carrier protein] reductase / trans-2-enoyl-CoA reductase: mecr.
(13) Octanoyl-CoA + Acetyl-CoA <=> 3-Oxodecanoyl-CoA. Reaction R03778 (acaa2, hadhb, acaa1), as in step 16 of reaction sequence 2.
(14) 3-Oxodecanoyl-CoA <=> (S)-Hydroxydecanoyl-CoA. Reaction R04743 (hadh, ehhadh, hadhaa, hadhab), as in step 15 of reaction sequence 2.
(15) (S)-Hydroxydecanoyl-CoA <=> trans-Dec-2-enoyl-CoA. Reaction R04744 (echs1, ehhadh, hadhaa, hadhab), as in step 14 of reaction sequence 2.
(16) trans-Dec-2-enoyl-CoA <=> Decanoyl-CoA. Decanoyl-CoA + NADP+ <=> trans-Dec-2-enoyl-CoA + NADPH + H+ (R04753, EC 1.3.1.38). Catalysed by mitochondrial enoyl-[acyl-carrier protein] reductase / trans-2-enoyl-CoA reductase: mecr.
(17) Decanoyl-CoA + Acetyl-CoA <=> 3-Oxododecanoyl-CoA. Reaction R04742 (acaa2, hadhb, acaa1), as in step 12 of reaction sequence 2.
(18) 3-Oxododecanoyl-CoA <=> (S)-3-Hydroxydodecanoyl-CoA. Reaction R04741 (hadh, ehhadh, hadhaa, hadhab), as in step 11 of reaction sequence 2.
(19) (S)-3-Hydroxydodecanoyl-CoA <=> 2-trans-Dodecenoyl-CoA. Reaction R04170 (echs1, ehhadh, hadhaa, hadhab), as in step 10 of reaction sequence 2.
(20) 2-trans-Dodecenoyl-CoA <=> Lauroyl-CoA. Lauroyl-CoA + NADP+ <=> 2-trans-Dodecenoyl-CoA + NADPH + H+ (R03856, EC 1.3.1.38). Catalysed by mitochondrial enoyl-[acyl-carrier protein] reductase / trans-2-enoyl-CoA reductase: mecr.
(21) Lauroyl-CoA + Acetyl-CoA <=> 3-Oxotetradecanoyl-CoA. Reaction R03858 (acaa2, hadhb, acaa1), as in step 8 of reaction sequence 2.
(22) 3-Oxotetradecanoyl-CoA <=> (S)-3-Hydroxytetradecanoyl-CoA. Reaction R04739 (hadh, ehhadh, hadhaa, hadhab), as in step 7 of reaction sequence 2.
(23) (S)-3-Hydroxytetradecanoyl-CoA <=> trans-Tetradec-2-enoyl-CoA. Reaction R04740 (echs1, ehhadh, hadhaa, hadhab), as in step 6 of reaction sequence 2.
(24) trans-Tetradec-2-enoyl-CoA <=> Tetradecanoyl-CoA. Tetradecanoyl-CoA + NADP+ <=> trans-Tetradec-2-enoyl-CoA + NADPH + H+ (R03989, EC 1.3.1.38). Catalysed by mitochondrial enoyl-[acyl-carrier protein] reductase / trans-2-enoyl-CoA reductase: mecr.
(25) Tetradecanoyl-CoA + Acetyl-CoA <=> 3-Oxopalmitoyl-CoA. Reaction R03991 (acaa2, hadhb, acaa1), as in step 4 of reaction sequence 2.
(26) 3-Oxopalmitoyl-CoA <=> (S)-3-Hydroxyhexadecanoyl-CoA. Reaction R04737 (hadh, ehhadh, hadhaa, hadhab), as in step 3 of reaction sequence 2.
(27) (S)-3-Hydroxyhexadecanoyl-CoA <=> trans-Hexadec-2-enoyl-CoA. Reaction R04738 (echs1, ehhadh, hadhaa, hadhab), as in step 2 of reaction sequence 2.
(28) trans-Hexadec-2-enoyl-CoA <=> Palmitoyl-CoA. Palmitoyl-CoA + NADP+ <=> trans-Hexadec-2-enoyl-CoA + NADPH + H+ (R01278, EC 1.3.1.38). Catalysed by mitochondrial enoyl-[acyl-carrier protein] reductase / trans-2-enoyl-CoA reductase: mecr.

[Reaction sequence 4]
(1) trans,trans-Farnesyl diphosphate <=> Presqualene diphosphate. 2 trans,trans-Farnesyl diphosphate <=> Diphosphate + Presqualene diphosphate (R00702, EC 2.5.1.21). Catalysed by farnesyl-diphosphate farnesyltransferase: fdft1 (132881522).
(2) Presqualene diphosphate <=> Squalene. Presqualene diphosphate + NADPH + H+ <=> Diphosphate + Squalene + NADP+ (R02872, EC 2.5.1.21). Catalysed by farnesyl-diphosphate farnesyltransferase: fdft1.
(3) Squalene <=> (S)-2,3-Epoxysqualene. Squalene + Oxygen + [Reduced NADPH---hemoprotein reductase] <=> (S)-2,3-Epoxysqualene + [Oxidized NADPH---hemoprotein reductase] + H2O (R02874, EC 1.14.14.17). Catalysed by squalene monooxygenase: sqlea (132867965).
(4) (S)-2,3-Epoxysqualene <=> Lanosterol (R03199, EC 5.4.99.7). Catalysed by lanosterol synthase: lss (132892002).
(5) Lanosterol <=> 4,4-Dimethyl-5alpha-cholesta-8,14,24-trien-3beta-ol. Lanosterol + 3 [Reduced NADPH---hemoprotein reductase] + 3 Oxygen <=> 4,4-Dimethyl-5alpha-cholesta-8,14,24-trien-3beta-ol + Formate + 3 [Oxidized NADPH---hemoprotein reductase] + 4 H2O (R05640, EC 1.14.14.154). Catalysed by sterol 14alpha-demethylase: cyp51a1 (132882236).
(6) 4,4-Dimethyl-5alpha-cholesta-8,14,24-trien-3beta-ol <=> 14-Demethyllanosterol. 14-Demethyllanosterol + NADP+ <=> 4,4-Dimethyl-5alpha-cholesta-8,14,24-trien-3beta-ol + NADPH + H+ (R05639, EC 1.3.1.70). Catalysed by Delta14-sterol reductase: tm7sf2 (132873535); Delta14-sterol reductase (lamin-B receptor): lbr (132883576).
(7) 14-Demethyllanosterol <=> 4alpha-Methylzymosterol-4-carboxylate. 14-Demethyllanosterol + 6 Ferrocytochrome b5 + 3 Oxygen + 6 H+ <=> 4alpha-Methylzymosterol-4-carboxylate + 6 Ferricytochrome b5 + 4 H2O (R07509, EC 1.14.18.9). Catalysed by methylsterol monooxygenase: msmo1 (132882750).
(8) 4alpha-Methylzymosterol-4-carboxylate <=> 3-Keto-4-methylzymosterol. 4alpha-Methylzymosterol-4-carboxylate + NADP+ <=> 3-Keto-4-methylzymosterol + NADPH + H+ + CO2 (R07494, EC 1.1.1.170). Catalysed by sterol-4alpha-carboxylate 3-dehydrogenase (decarboxylating): nsdhl (132890537).
(9) 3-Keto-4-methylzymosterol <=> 4alpha-Methylzymosterol. 3-Keto-4-methylzymosterol + NADPH + H+ <=> 4alpha-Methylzymosterol + NADP+ (R07495, EC 1.1.1.270). Catalysed by 17beta-estradiol 17-dehydrogenase / 3beta-hydroxysteroid 3-dehydrogenase: hsd17b7 (132885382).
(10) 4alpha-Methylzymosterol <=> 4alpha-Carboxy-5alpha-cholesta-8,24-dien-3beta-ol. 4alpha-Methylzymosterol + 6 Ferrocytochrome b5 + 3 Oxygen + 6 H+ <=> 4alpha-Carboxy-5alpha-cholesta-8,24-dien-3beta-ol + 6 Ferricytochrome b5 + 4 H2O (R12403, EC 1.14.18.9). Catalysed by methylsterol monooxygenase: msmo1.
(11) 4alpha-Carboxy-5alpha-cholesta-8,24-dien-3beta-ol <=> Zymosterone. 4alpha-Carboxy-5alpha-cholesta-8,24-dien-3beta-ol + NADP+ <=> Zymosterone + NADPH + H+ + CO2 (R12404, EC 1.1.1.170). Catalysed by sterol-4alpha-carboxylate 3-dehydrogenase (decarboxylating): nsdhl.
(12) Zymosterone <=> Zymosterol. Zymosterone + NADPH + H+ <=> Zymosterol + NADP+ (R12405, EC 1.1.1.270). Catalysed by 17beta-estradiol 17-dehydrogenase / 3beta-hydroxysteroid 3-dehydrogenase: hsd17b7.
(13) Zymosterol <=> 5alpha-Cholest-8-en-3beta-ol. Zymosterol + NADPH + H+ <=> 5alpha-Cholest-8-en-3beta-ol + NADP+ (R07498, EC 1.3.1.72). Catalysed by Delta24-sterol reductase: dhcr24 (132882960).
(14) 5alpha-Cholest-8-en-3beta-ol <=> Lathosterol. Lathosterol <=> 5alpha-Cholest-8-en-3beta-ol (R03353, EC 5.3.3.5). Catalysed by cholestenol Delta-isomerase: ebp (132896195).
(15) Lathosterol <=> 7-Dehydrocholesterol. Lathosterol + 2 Ferrocytochrome b5 + Oxygen + 2 H+ <=> 7-Dehydrocholesterol + 2 Ferricytochrome b5 + 2 H2O (R07215, EC 1.14.19.20). Catalysed by Delta7-sterol 5-desaturase: sc5d (132894967).
(16) 7-Dehydrocholesterol <=> Cholesterol. Cholesterol + NAD+ <=> 7-Dehydrocholesterol + NADH + H+ (R01451, EC 1.3.1.21). Catalysed by 7-dehydrocholesterol reductase: dhcr7 (132898762). Alternatively: Cholesterol + NADP+ <=> 7-Dehydrocholesterol + NADPH + H+ (R01456, EC 1.3.1.21). Catalysed by 7-dehydrocholesterol reductase: dhcr7.

[Reaction sequence 5]
(1) Dolichyl phosphate <=> N-Acetyl-D-glucosaminyldiphosphodolichol. UDP-N-acetyl-alpha-D-glucosamine + Dolichyl phosphate <=> UMP + N-Acetyl-D-glucosaminyldiphosphodolichol (R05969, EC 2.7.8.15). Catalysed by UDP-N-acetylglucosamine--dolichyl-phosphate N-acetylglucosaminephosphotransferase: dpagt1 (132876133).
(2) N-Acetyl-D-glucosaminyldiphosphodolichol <=> N,N'-Chitobiosyldiphosphodolichol. UDP-N-acetyl-D-glucosamine + N-Acetyl-D-glucosaminyldiphosphodolichol <=> UDP + N,N'-Chitobiosyldiphosphodolichol (R05970, EC 2.4.1.141). Catalysed by beta-1,4-N-acetylglucosaminyltransferase: zgc:92907 (132890700), alg13 (132894899); beta-1,4-N-acetylglucosaminyltransferase: alg14 (132886899).
(3) N,N'-Chitobiosyldiphosphodolichol <=> (GlcNAc)2 (Man)1 (PP-Dol)1. GDP-D-mannose + N,N'-Chitobiosyldiphosphodolichol <=> GDP + G00003 (R05972, EC 2.4.1.142). Catalysed by beta-1,4-mannosyltransferase: alg1 (132868285).
(4) (GlcNAc)2 (Man)1 (PP-Dol)1 <=> (GlcNAc)2 (Man)2 (PP-Dol)1. GDP-D-mannose + G00003 <=> GDP + G00004 (R05973, EC 2.4.1.132). Catalysed by alpha-1,3/alpha-1,6-mannosyltransferase: alg2 (132867328).
(5) (GlcNAc)2 (Man)2 (PP-Dol)1 <=> (GlcNAc)2 (Man)3 (PP-Dol)1. GDP-D-mannose + G00004 <=> GDP + G00005 (R06238, EC 2.4.1.257). Catalysed by alpha-1,3/alpha-1,6-mannosyltransferase: alg2.
(6) (GlcNAc)2 (Man)3 (PP-Dol)1 <=> (GlcNAc)2 (Man)4 (PP-Dol)1. G00005 + GDP-D-mannose <=> G10526 + GDP (R06127, EC 2.4.1.131). Catalysed by alpha-1,2-mannosyltransferase: alg11 (132866755).
(7) (GlcNAc)2 (Man)4 (PP-Dol)1 <=> (GlcNAc)2 (Man)5 (PP-Dol)1. G10526 + GDP-D-mannose <=> G00006 + GDP (R06128, EC 2.4.1.131). Catalysed by alpha-1,2-mannosyltransferase: alg11.
(8) (GlcNAc)2 (Man)5 (PP-Dol)1 <=> (GlcNAc)2 (Man)6 (PP-Dol)1. Dolichyl phosphate D-mannose + G00006 <=> Dolichyl phosphate + G10595 (R06258, EC 2.4.1.258). Catalysed by alpha-1,3-mannosyltransferase: alg3 (132871667).
(9) (GlcNAc)2 (Man)6 (PP-Dol)1 <=> (GlcNAc)2 (Man)7 (PP-Dol)1. Dolichyl phosphate D-mannose + G10595 <=> Dolichyl phosphate + G10596 (R06259, EC 2.4.1.259). Catalysed by alpha-1,2-mannosyltransferase: alg9 (132875847).
(10) (GlcNAc)2 (Man)7 (PP-Dol)1 <=> (GlcNAc)2 (Man)8 (PP-Dol)1. Dolichyl phosphate D-mannose + G10596 <=> Dolichyl phosphate + G10597 (R06260, EC 2.4.1.260). Catalysed by alpha-1,6-mannosyltransferase: alg12 (132869721).
(11) (GlcNAc)2 (Man)8 (PP-Dol)1 <=> (GlcNAc)2 (Man)9 (PP-Dol)1. Dolichyl phosphate D-mannose + G10597 <=> Dolichyl phosphate + G00007 (R06261, EC 2.4.1.261). Catalysed by alpha-1,2-mannosyltransferase: alg9.
(12) From the substrate of step 1: Dolichyl phosphate <=> Dolichyl beta-D-glucosyl phosphate. UDP-glucose + Dolichyl phosphate <=> UDP + Dolichyl beta-D-glucosyl phosphate (R01005, EC 2.4.1.117). Catalysed by dolichyl-phosphate beta-glucosyltransferase: alg5 (132873133).

The pathway described above: Metabolic pathways - Neoarius graeffei (lesser salmon catfish)
KEGG pathway ngra01100
Class: Pathway map
